Haemophilus influenzae Rd KW20 (ModelSEED/ProjectNotebooks): Phenylalanine, tyrosine and tryptophan biosynthesis
Organism: Haemophilus influenzae Rd KW20
19 reactions and 17 genes.
The model file names no subsystems; reactions are grouped by the subsystem or pathway that their identifiers have in BiGG, VMH, KEGG or MetaCyc, so a group may be only a fragment of its pathway.

- Oxaloacetate + Pretyrosine ⇌ L-Aspartate + Prephenate in the cytosol. L-Aspartate:2-oxoglutarate aminotransferase (EC 2.6.1.57, 2.6.1.78), encoded by peg_1119.
- H+ + Prephenate → H2O + Phenylpyruvate + CO2 in the cytosol. Prephenate hydro-lyase (decarboxylating) (EC 4.2.1.51, 4.2.1.91), encoded by peg_1098.
- NAD + Prephenate → p-hydroxyphenylpyruvate + NADH + CO2 in the cytosol. Prephenate:NAD+ oxidoreductase(decarboxylating) (EC 1.3.1.12), encoded by peg_1230.
- NADP + Prephenate → p-hydroxyphenylpyruvate + NADPH + CO2 in the cytosol. Prephenate:NADP+ oxidoreductase(decarboxylating) (EC 1.3.1.13), encoded by peg_1230.
- NADP + Shikimate ⇌ NADPH + 3-Dehydroshikimate + H+ in the cytosol. Shikimate:NADP+ 5-oxidoreductase (EC 1.1.1.25, 1.1.1.282), encoded by peg_625 or peg_576.
- ATP + Shikimate ⇌ 3-phosphoshikimate + ADP in the cytosol. ATP:shikimate 3-phosphotransferase (EC 2.7.1.71), encoded by peg_197.
- 3-phosphoshikimate + Phosphoenolpyruvate ⇌ Phosphate + H+ + 5-O--1-Carboxyvinyl-3-phosphoshikimate in the cytosol. Phosphoenolpyruvate:3-phosphoshikimate (EC 2.5.1.19), encoded by peg_1509.
- 5-O--1-Carboxyvinyl-3-phosphoshikimate → Phosphate + H+ + Chorismate in the cytosol. 5-O-(1-Carboxyvinyl)-3-phosphoshikimate phosphate-lyase (EC 4.2.3.5), encoded by peg_186.
- NH3 + Chorismate → H2O + H+ + Anthranilate + Pyruvate in the cytosol. Chorismate pyruvate-lyase (amino-accepting) (EC 4.1.3.27), encoded by peg_1323 and peg_1324.
- PRPP + Anthranilate → PPi + N-5-phosphoribosyl-anthranilate in the cytosol. N-(5-Phospho-D-ribosyl)anthranilate:pyrophosphate (EC 2.4.2.18), encoded by peg_1326.
- N-5-phosphoribosyl-anthranilate ⇌ 1-(2-carboxyphenylamino)-1-deoxyribulose 5-phosphate in the cytosol. N-(5-Phospho-beta-D-ribosyl)anthranilate ketol-isomerase (EC 5.3.1.24), encoded by peg_1327.
- H+ + 1-(2-carboxyphenylamino)-1-deoxyribulose 5-phosphate → H2O + CO2 + Indoleglycerol phosphate in the cytosol. 1-(2-Carboxyphenylamino)-1-deoxy-D-ribulose-5-phosphate (EC 4.1.1.48), encoded by peg_1327.
- Indoleglycerol phosphate ⇌ indol + Glyceraldehyde3-phosphate in the cytosol. (1S,2R)-1-C-(indol-3-yl)glycerol 3-phosphate (EC 4.1.2.8, 4.2.1.20), encoded by peg_1363 and peg_1364.
- indol + L-Serine ⇌ H2O + L-Tryptophan in the cytosol. L-Serine hydro-lyase (adding indoleglycerol-phosphate) (EC 4.2.1.122, 4.2.1.20), encoded by peg_1363 and peg_1364.
- Chorismate + L-Glutamine → H+ + L-Glutamate + Anthranilate + Pyruvate in the cytosol. Chorismate pyruvate-lyase (amino-accepting) (EC 4.1.3.27), encoded by peg_1323 and peg_1324.
- Chorismate → Prephenate in the cytosol. Chorismate pyruvatemutase (EC 5.4.99.5), encoded by peg_1098 or peg_1230.
- H2O + Phosphoenolpyruvate + D-Erythrose4-phosphate → Phosphate + H+ + DAHP in the cytosol. Phosphoenolpyruvate:D-erythrose-4-phosphate (EC 2.5.1.54, 4.1.2.15), encoded by peg_1098 or peg_1230 or peg_1474.
- DAHP → 5-Dehydroquinate + Phosphate + H+ in the cytosol. 2-Dehydro-3-deoxy-D-arabino-heptonate 7-phosphate phosphate-lyase (EC 4.2.3.4), encoded by peg_198.
- 5-Dehydroquinate → H2O + 3-Dehydroshikimate in the cytosol. 3-Dehydroquinate hydro-lyase (EC 4.2.1.10), encoded by peg_936.